# Metabolic pathways - Mycolicibacter virginiensis (part 1 of 8)
KEGG pathway mvm01100
Organism: Mycolicibacter virginiensis (Prokaryotes > Bacteria > Actinomycetota > Mycolicibacter)
The steps and any description are KEGG's general ones. This genome's genes are matched to them by orthology.
Class: Pathway map

## Fatty acid biosynthesis, elongation (module M00083, complete in this genome)
1) Acetyl-[acyl-carrier protein] + Malonyl-[acyl-carrier protein] <=> Acetoacetyl-[acp]. Acetyl-[acyl-carrier protein] + Malonyl-[acyl-carrier protein] <=> Acetoacetyl-[acp] + CO2 + Acyl-carrier protein (R04355, EC 2.3.1.-). Catalysed by fatty acid synthase, bacteria type: MJO54_07490.
2) Acetoacetyl-[acp] <=> (3R)-3-Hydroxybutanoyl-[acyl-carrier protein]. (3R)-3-Hydroxybutanoyl-[acyl-carrier protein] + NADP+ <=> Acetoacetyl-[acp] + NADPH + H+ (R04533, EC 1.1.1.100, 2.3.1.-). Catalysed by 3-oxoacyl-[acyl-carrier protein] reductase: MJO54_01140, MJO54_04065, fabG (MJO54_10860), MJO54_19255, MJO54_20235, MJO54_20855, MJO54_23135; fatty acid synthase, bacteria type: MJO54_07490.
3) (3R)-3-Hydroxybutanoyl-[acyl-carrier protein] <=> But-2-enoyl-[acyl-carrier protein]. (3R)-3-Hydroxybutanoyl-[acyl-carrier protein] <=> But-2-enoyl-[acyl-carrier protein] + H2O (R04428, EC 2.3.1.-). Catalysed by fatty acid synthase, bacteria type: MJO54_07490.
4) But-2-enoyl-[acyl-carrier protein] <=> Butyryl-[acp]. Butyryl-[acp] + NAD+ <=> But-2-enoyl-[acyl-carrier protein] + NADH + H+ (R04429, EC 1.3.1.9, 2.3.1.-). Catalysed by enoyl-[acyl-carrier protein] reductase II: MJO54_11605; fatty acid synthase, bacteria type: MJO54_07490.
5) Butyryl-[acp] + Malonyl-[acyl-carrier protein] <=> 3-Oxohexanoyl-[acp]. Butyryl-[acp] + Malonyl-[acyl-carrier protein] <=> 3-Oxohexanoyl-[acp] + CO2 + Acyl-carrier protein (R04952, EC 2.3.1.-). Catalysed by fatty acid synthase, bacteria type: MJO54_07490.
6) 3-Oxohexanoyl-[acp] <=> (3R)-3-Hydroxyhexanoyl-[acyl-carrier protein]. (3R)-3-Hydroxyhexanoyl-[acyl-carrier protein] + NADP+ <=> 3-Oxohexanoyl-[acp] + NADPH + H+ (R04953, EC 1.1.1.100, 2.3.1.-). Catalysed by 3-oxoacyl-[acyl-carrier protein] reductase: MJO54_01140, MJO54_04065, fabG, MJO54_19255, MJO54_20235, MJO54_20855, MJO54_23135; fatty acid synthase, bacteria type: MJO54_07490.
7) (3R)-3-Hydroxyhexanoyl-[acyl-carrier protein] <=> trans-Hex-2-enoyl-[acp]. (3R)-3-Hydroxyhexanoyl-[acyl-carrier protein] <=> trans-Hex-2-enoyl-[acp] + H2O (R04954, EC 2.3.1.-). Catalysed by fatty acid synthase, bacteria type: MJO54_07490.
8) trans-Hex-2-enoyl-[acp] <=> Hexanoyl-[acp]. Hexanoyl-[acp] + NAD+ <=> trans-Hex-2-enoyl-[acp] + NADH + H+ (R04955, EC 1.3.1.9, 2.3.1.-). Catalysed by enoyl-[acyl-carrier protein] reductase II: MJO54_11605; fatty acid synthase, bacteria type: MJO54_07490.
9) Hexanoyl-[acp] + Malonyl-[acyl-carrier protein] <=> 3-Oxooctanoyl-[acp]. Hexanoyl-[acp] + Malonyl-[acyl-carrier protein] <=> 3-Oxooctanoyl-[acp] + CO2 + Acyl-carrier protein (R04957, EC 2.3.1.-). Catalysed by fatty acid synthase, bacteria type: MJO54_07490.
10) 3-Oxooctanoyl-[acp] <=> (3R)-3-Hydroxyoctanoyl-[acyl-carrier protein]. (3R)-3-Hydroxyoctanoyl-[acyl-carrier protein] + NADP+ <=> 3-Oxooctanoyl-[acp] + NADPH + H+ (R04536, EC 1.1.1.100, 2.3.1.-). Catalysed by 3-oxoacyl-[acyl-carrier protein] reductase: MJO54_01140, MJO54_04065, fabG, MJO54_19255, MJO54_20235, MJO54_20855, MJO54_23135; fatty acid synthase, bacteria type: MJO54_07490.
11) (3R)-3-Hydroxyoctanoyl-[acyl-carrier protein] <=> trans-Oct-2-enoyl-[acp]. (3R)-3-Hydroxyoctanoyl-[acyl-carrier protein] <=> trans-Oct-2-enoyl-[acp] + H2O (R04537, EC 2.3.1.-). Catalysed by fatty acid synthase, bacteria type: MJO54_07490.
12) trans-Oct-2-enoyl-[acp] <=> Octanoyl-[acp]. Octanoyl-[acp] + NAD+ <=> trans-Oct-2-enoyl-[acp] + NADH + H+ (R04958, EC 1.3.1.9, 2.3.1.-). Catalysed by enoyl-[acyl-carrier protein] reductase II: MJO54_11605; fatty acid synthase, bacteria type: MJO54_07490.
13) Octanoyl-[acp] + Malonyl-[acyl-carrier protein] <=> 3-Oxodecanoyl-[acp]. Octanoyl-[acp] + Malonyl-[acyl-carrier protein] <=> 3-Oxodecanoyl-[acp] + CO2 + Acyl-carrier protein (R04960, EC 2.3.1.-). Catalysed by fatty acid synthase, bacteria type: MJO54_07490.
14) 3-Oxodecanoyl-[acp] <=> (3R)-3-Hydroxydecanoyl-[acyl-carrier protein]. (3R)-3-Hydroxydecanoyl-[acyl-carrier protein] + NADP+ <=> 3-Oxodecanoyl-[acp] + NADPH (R04534, EC 1.1.1.100, 2.3.1.-). Catalysed by 3-oxoacyl-[acyl-carrier protein] reductase: MJO54_01140, MJO54_04065, fabG, MJO54_19255, MJO54_20235, MJO54_20855, MJO54_23135; fatty acid synthase, bacteria type: MJO54_07490.
15) (3R)-3-Hydroxydecanoyl-[acyl-carrier protein] <=> trans-Dec-2-enoyl-[acp]. (3R)-3-Hydroxydecanoyl-[acyl-carrier protein] <=> trans-Dec-2-enoyl-[acp] + H2O (R04535, EC 2.3.1.-). Catalysed by fatty acid synthase, bacteria type: MJO54_07490.
16) trans-Dec-2-enoyl-[acp] <=> Decanoyl-[acp]. Decanoyl-[acp] + NAD+ <=> trans-Dec-2-enoyl-[acp] + NADH + H+ (R04961, EC 1.3.1.9, 2.3.1.-). Catalysed by enoyl-[acyl-carrier protein] reductase II: MJO54_11605; fatty acid synthase, bacteria type: MJO54_07490.
17) Decanoyl-[acp] + Malonyl-[acyl-carrier protein] <=> 3-Oxododecanoyl-[acp]. Decanoyl-[acp] + Malonyl-[acyl-carrier protein] <=> 3-Oxododecanoyl-[acp] + CO2 + Acyl-carrier protein (R04963, EC 2.3.1.-). Catalysed by fatty acid synthase, bacteria type: MJO54_07490.
18) 3-Oxododecanoyl-[acp] <=> (3R)-3-Hydroxydodecanoyl-[acyl-carrier protein]. (3R)-3-Hydroxydodecanoyl-[acyl-carrier protein] + NADP+ <=> 3-Oxododecanoyl-[acp] + NADPH + H+ (R04964, EC 1.1.1.100, 2.3.1.-). Catalysed by 3-oxoacyl-[acyl-carrier protein] reductase: MJO54_01140, MJO54_04065, fabG, MJO54_19255, MJO54_20235, MJO54_20855, MJO54_23135; fatty acid synthase, bacteria type: MJO54_07490.
19) (3R)-3-Hydroxydodecanoyl-[acyl-carrier protein] <=> trans-Dodec-2-enoyl-[acp]. (3R)-3-Hydroxydodecanoyl-[acyl-carrier protein] <=> trans-Dodec-2-enoyl-[acp] + H2O (R04965, EC 2.3.1.-). Catalysed by fatty acid synthase, bacteria type: MJO54_07490.
20) trans-Dodec-2-enoyl-[acp] <=> Dodecanoyl-[acyl-carrier protein]. Dodecanoyl-[acyl-carrier protein] + NAD+ <=> trans-Dodec-2-enoyl-[acp] + NADH + H+ (R04724, EC 1.3.1.9, 2.3.1.-). Catalysed by enoyl-[acyl-carrier protein] reductase II: MJO54_11605; fatty acid synthase, bacteria type: MJO54_07490.
21) Dodecanoyl-[acyl-carrier protein] + Malonyl-[acyl-carrier protein] <=> 3-Oxotetradecanoyl-[acp]. Dodecanoyl-[acyl-carrier protein] + Malonyl-[acyl-carrier protein] <=> 3-Oxotetradecanoyl-[acp] + CO2 + Acyl-carrier protein (R04726, EC 2.3.1.-). Catalysed by fatty acid synthase, bacteria type: MJO54_07490.
22) 3-Oxotetradecanoyl-[acp] <=> (3R)-3-Hydroxytetradecanoyl-[acyl-carrier protein]. (3R)-3-Hydroxytetradecanoyl-[acyl-carrier protein] + NADP+ <=> 3-Oxotetradecanoyl-[acp] + NADPH + H+ (R04566, EC 1.1.1.100, 2.3.1.-). Catalysed by 3-oxoacyl-[acyl-carrier protein] reductase: MJO54_01140, MJO54_04065, fabG, MJO54_19255, MJO54_20235, MJO54_20855, MJO54_23135; fatty acid synthase, bacteria type: MJO54_07490.
23) (3R)-3-Hydroxytetradecanoyl-[acyl-carrier protein] <=> trans-Tetradec-2-enoyl-[acp]. (3R)-3-Hydroxytetradecanoyl-[acyl-carrier protein] <=> trans-Tetradec-2-enoyl-[acp] + H2O (R04568, EC 2.3.1.-). Catalysed by fatty acid synthase, bacteria type: MJO54_07490.
24) trans-Tetradec-2-enoyl-[acp] <=> Tetradecanoyl-[acp]. Tetradecanoyl-[acp] + NAD+ <=> trans-Tetradec-2-enoyl-[acp] + NADH + H+ (R04966, EC 1.3.1.9, 2.3.1.-). Catalysed by enoyl-[acyl-carrier protein] reductase II: MJO54_11605; fatty acid synthase, bacteria type: MJO54_07490.
25) Tetradecanoyl-[acp] + Malonyl-[acyl-carrier protein] <=> 3-Oxohexadecanoyl-[acp]. Tetradecanoyl-[acp] + Malonyl-[acyl-carrier protein] <=> 3-Oxohexadecanoyl-[acp] + CO2 + Acyl-carrier protein (R04968, EC 2.3.1.-). Catalysed by fatty acid synthase, bacteria type: MJO54_07490.
26) 3-Oxohexadecanoyl-[acp] <=> (3R)-3-Hydroxypalmitoyl-[acyl-carrier protein]. (3R)-3-Hydroxypalmitoyl-[acyl-carrier protein] + NADP+ <=> 3-Oxohexadecanoyl-[acp] + NADPH + H+ (R04543, EC 1.1.1.100, 2.3.1.-). Catalysed by 3-oxoacyl-[acyl-carrier protein] reductase: MJO54_01140, MJO54_04065, fabG, MJO54_19255, MJO54_20235, MJO54_20855, MJO54_23135; fatty acid synthase, bacteria type: MJO54_07490.
27) (3R)-3-Hydroxypalmitoyl-[acyl-carrier protein] <=> trans-Hexadec-2-enoyl-[acp]. (3R)-3-Hydroxypalmitoyl-[acyl-carrier protein] <=> trans-Hexadec-2-enoyl-[acp] + H2O (R04544, EC 2.3.1.-). Catalysed by fatty acid synthase, bacteria type: MJO54_07490.
28) trans-Hexadec-2-enoyl-[acp] <=> Hexadecanoyl-[acp]. Hexadecanoyl-[acp] + NAD+ <=> trans-Hexadec-2-enoyl-[acp] + NADH + H+ (R04969, EC 1.3.1.9, 2.3.1.-). Catalysed by enoyl-[acyl-carrier protein] reductase II: MJO54_11605; fatty acid synthase, bacteria type: MJO54_07490.

## beta-Oxidation (module M00087, complete in this genome)
1) Palmitoyl-CoA <=> trans-Hexadec-2-enoyl-CoA. Palmitoyl-CoA + FAD <=> trans-Hexadec-2-enoyl-CoA + FADH2 (R01279, EC 1.3.3.6, 1.3.8.7, 1.3.8.8). Catalysed by acyl-CoA oxidase: MJO54_08750; acyl-CoA dehydrogenase: MJO54_01275, MJO54_03910, MJO54_04060, MJO54_04085, MJO54_04855, MJO54_05250, MJO54_06300, MJO54_14385, MJO54_16290, MJO54_16330, MJO54_23180; long-chain-acyl-CoA dehydrogenase: MJO54_10010, MJO54_14105.
2) trans-Hexadec-2-enoyl-CoA <=> (S)-3-Hydroxyhexadecanoyl-CoA. (S)-3-Hydroxyhexadecanoyl-CoA <=> trans-Hexadec-2-enoyl-CoA + H2O (R04738, EC 4.2.1.17). Catalysed by enoyl-CoA hydratase: MJO54_05830, MJO54_07775, MJO54_12555, MJO54_15855; 3-hydroxyacyl-CoA dehydrogenase / enoyl-CoA hydratase / 3-hydroxybutyryl-CoA epimerase: MJO54_04250.
3) (S)-3-Hydroxyhexadecanoyl-CoA <=> 3-Oxopalmitoyl-CoA. (S)-3-Hydroxyhexadecanoyl-CoA + NAD+ <=> 3-Oxopalmitoyl-CoA + NADH + H+ (R04737, EC 1.1.1.35). Catalysed by 3-hydroxyacyl-CoA dehydrogenase / enoyl-CoA hydratase / 3-hydroxybutyryl-CoA epimerase: MJO54_04250.
4) 3-Oxopalmitoyl-CoA <=> Tetradecanoyl-CoA + Acetyl-CoA. Tetradecanoyl-CoA + Acetyl-CoA <=> CoA + 3-Oxopalmitoyl-CoA (R03991, EC 2.3.1.16). Catalysed by acetyl-CoA acyltransferase: MJO54_04080, MJO54_06370, MJO54_14545.
5) Tetradecanoyl-CoA <=> trans-Tetradec-2-enoyl-CoA. Tetradecanoyl-CoA + FAD <=> trans-Tetradec-2-enoyl-CoA + FADH2 (R03990, EC 1.3.3.6, 1.3.8.7, 1.3.8.8). Catalysed by acyl-CoA oxidase: MJO54_08750; acyl-CoA dehydrogenase: MJO54_01275, MJO54_03910, MJO54_04060, MJO54_04085, MJO54_04855, MJO54_05250, MJO54_06300, MJO54_14385, MJO54_16290, MJO54_16330, MJO54_23180; long-chain-acyl-CoA dehydrogenase: MJO54_10010, MJO54_14105.
6) trans-Tetradec-2-enoyl-CoA <=> (S)-3-Hydroxytetradecanoyl-CoA. (S)-3-Hydroxytetradecanoyl-CoA <=> trans-Tetradec-2-enoyl-CoA + H2O (R04740, EC 4.2.1.17). Catalysed by enoyl-CoA hydratase: MJO54_05830, MJO54_07775, MJO54_12555, MJO54_15855; 3-hydroxyacyl-CoA dehydrogenase / enoyl-CoA hydratase / 3-hydroxybutyryl-CoA epimerase: MJO54_04250.
7) (S)-3-Hydroxytetradecanoyl-CoA <=> 3-Oxotetradecanoyl-CoA. (S)-3-Hydroxytetradecanoyl-CoA + NAD+ <=> 3-Oxotetradecanoyl-CoA + NADH (R04739, EC 1.1.1.35). Catalysed by 3-hydroxyacyl-CoA dehydrogenase / enoyl-CoA hydratase / 3-hydroxybutyryl-CoA epimerase: MJO54_04250.
8) 3-Oxotetradecanoyl-CoA <=> Lauroyl-CoA + Acetyl-CoA. Lauroyl-CoA + Acetyl-CoA <=> CoA + 3-Oxotetradecanoyl-CoA (R03858, EC 2.3.1.16). Catalysed by acetyl-CoA acyltransferase: MJO54_04080, MJO54_06370, MJO54_14545.
9) Lauroyl-CoA <=> 2-trans-Dodecenoyl-CoA. Lauroyl-CoA + FAD <=> 2-trans-Dodecenoyl-CoA + FADH2 (R03857, EC 1.3.3.6, 1.3.8.7, 1.3.8.8). Catalysed by acyl-CoA oxidase: MJO54_08750; acyl-CoA dehydrogenase: MJO54_01275, MJO54_03910, MJO54_04060, MJO54_04085, MJO54_04855, MJO54_05250, MJO54_06300, MJO54_14385, MJO54_16290, MJO54_16330, MJO54_23180; long-chain-acyl-CoA dehydrogenase: MJO54_10010, MJO54_14105.
10) 2-trans-Dodecenoyl-CoA <=> (S)-3-Hydroxydodecanoyl-CoA. (S)-3-Hydroxydodecanoyl-CoA <=> 2-trans-Dodecenoyl-CoA + H2O (R04170, EC 4.2.1.17). Catalysed by enoyl-CoA hydratase: MJO54_05830, MJO54_07775, MJO54_12555, MJO54_15855; 3-hydroxyacyl-CoA dehydrogenase / enoyl-CoA hydratase / 3-hydroxybutyryl-CoA epimerase: MJO54_04250.
11) (S)-3-Hydroxydodecanoyl-CoA <=> 3-Oxododecanoyl-CoA. (S)-3-Hydroxydodecanoyl-CoA + NAD+ <=> 3-Oxododecanoyl-CoA + NADH + H+ (R04741, EC 1.1.1.35). Catalysed by 3-hydroxyacyl-CoA dehydrogenase / enoyl-CoA hydratase / 3-hydroxybutyryl-CoA epimerase: MJO54_04250.
12) 3-Oxododecanoyl-CoA <=> Decanoyl-CoA + Acetyl-CoA. Decanoyl-CoA + Acetyl-CoA <=> CoA + 3-Oxododecanoyl-CoA (R04742, EC 2.3.1.16). Catalysed by acetyl-CoA acyltransferase: MJO54_04080, MJO54_06370, MJO54_14545.
13) Decanoyl-CoA <=> trans-Dec-2-enoyl-CoA. Decanoyl-CoA + FAD <=> trans-Dec-2-enoyl-CoA + FADH2 (R04754, EC 1.3.3.6, 1.3.8.7, 1.3.8.8). Catalysed by acyl-CoA oxidase: MJO54_08750; acyl-CoA dehydrogenase: MJO54_01275, MJO54_03910, MJO54_04060, MJO54_04085, MJO54_04855, MJO54_05250, MJO54_06300, MJO54_14385, MJO54_16290, MJO54_16330, MJO54_23180; long-chain-acyl-CoA dehydrogenase: MJO54_10010, MJO54_14105.
14) trans-Dec-2-enoyl-CoA <=> (S)-Hydroxydecanoyl-CoA. (S)-Hydroxydecanoyl-CoA <=> trans-Dec-2-enoyl-CoA + H2O (R04744, EC 4.2.1.17). Catalysed by enoyl-CoA hydratase: MJO54_05830, MJO54_07775, MJO54_12555, MJO54_15855; 3-hydroxyacyl-CoA dehydrogenase / enoyl-CoA hydratase / 3-hydroxybutyryl-CoA epimerase: MJO54_04250.
15) (S)-Hydroxydecanoyl-CoA <=> 3-Oxodecanoyl-CoA. Reaction R04743. No gene is listed for this step.
16) 3-Oxodecanoyl-CoA <=> Octanoyl-CoA + Acetyl-CoA. Octanoyl-CoA + Acetyl-CoA <=> CoA + 3-Oxodecanoyl-CoA (R03778, EC 2.3.1.16). Catalysed by acetyl-CoA acyltransferase: MJO54_04080, MJO54_06370, MJO54_14545.
17) Octanoyl-CoA <=> trans-Oct-2-enoyl-CoA. Octanoyl-CoA + FAD <=> trans-Oct-2-enoyl-CoA + FADH2 (R03777, EC 1.3.3.6, 1.3.8.7, 1.3.8.8). Catalysed by acyl-CoA oxidase: MJO54_08750; acyl-CoA dehydrogenase: MJO54_01275, MJO54_03910, MJO54_04060, MJO54_04085, MJO54_04855, MJO54_05250, MJO54_06300, MJO54_14385, MJO54_16290, MJO54_16330, MJO54_23180; long-chain-acyl-CoA dehydrogenase: MJO54_10010, MJO54_14105.
18) trans-Oct-2-enoyl-CoA <=> (S)-3-Hydroxyoctanoyl-CoA. (S)-3-Hydroxyoctanoyl-CoA <=> trans-Oct-2-enoyl-CoA + H2O (R04746, EC 4.2.1.17). Catalysed by enoyl-CoA hydratase: MJO54_05830, MJO54_07775, MJO54_12555, MJO54_15855; 3-hydroxyacyl-CoA dehydrogenase / enoyl-CoA hydratase / 3-hydroxybutyryl-CoA epimerase: MJO54_04250.
19) (S)-3-Hydroxyoctanoyl-CoA <=> 3-Oxooctanoyl-CoA. (S)-3-Hydroxyoctanoyl-CoA + NAD+ <=> 3-Oxooctanoyl-CoA + NADH + H+ (R04745, EC 1.1.1.35). Catalysed by 3-hydroxyacyl-CoA dehydrogenase / enoyl-CoA hydratase / 3-hydroxybutyryl-CoA epimerase: MJO54_04250.
20) 3-Oxooctanoyl-CoA <=> Hexanoyl-CoA + Acetyl-CoA. Hexanoyl-CoA + Acetyl-CoA <=> CoA + 3-Oxooctanoyl-CoA (R04747, EC 2.3.1.16). Catalysed by acetyl-CoA acyltransferase: MJO54_04080, MJO54_06370, MJO54_14545.
21) Hexanoyl-CoA <=> trans-Hex-2-enoyl-CoA. Hexanoyl-CoA + FAD <=> trans-Hex-2-enoyl-CoA + FADH2 (R04751, EC 1.3.3.6, 1.3.8.7, 1.3.8.8). Catalysed by acyl-CoA oxidase: MJO54_08750; acyl-CoA dehydrogenase: MJO54_01275, MJO54_03910, MJO54_04060, MJO54_04085, MJO54_04855, MJO54_05250, MJO54_06300, MJO54_14385, MJO54_16290, MJO54_16330, MJO54_23180; long-chain-acyl-CoA dehydrogenase: MJO54_10010, MJO54_14105.
22) trans-Hex-2-enoyl-CoA <=> (S)-Hydroxyhexanoyl-CoA. (S)-Hydroxyhexanoyl-CoA <=> trans-Hex-2-enoyl-CoA + H2O (R04749, EC 4.2.1.17). Catalysed by enoyl-CoA hydratase: MJO54_05830, MJO54_07775, MJO54_12555, MJO54_15855; 3-hydroxyacyl-CoA dehydrogenase / enoyl-CoA hydratase / 3-hydroxybutyryl-CoA epimerase: MJO54_04250.
23) (S)-Hydroxyhexanoyl-CoA <=> 3-Oxohexanoyl-CoA. (S)-Hydroxyhexanoyl-CoA + NAD+ <=> 3-Oxohexanoyl-CoA + NADH + H+ (R04748, EC 1.1.1.35). Catalysed by 3-hydroxyacyl-CoA dehydrogenase / enoyl-CoA hydratase / 3-hydroxybutyryl-CoA epimerase: MJO54_04250.
24) 3-Oxohexanoyl-CoA <=> Butanoyl-CoA + Acetyl-CoA. Acetyl-CoA + Butanoyl-CoA <=> CoA + 3-Oxohexanoyl-CoA (R01177, EC 2.3.1.16, 2.3.1.9). Catalysed by acetyl-CoA C-acetyltransferase: MJO54_01145, MJO54_04245, MJO54_05055, MJO54_05850, MJO54_07340, MJO54_10865, MJO54_11195, MJO54_19270, MJO54_20625, MJO54_20760, MJO54_20845; acetyl-CoA acyltransferase: MJO54_04080, MJO54_06370, MJO54_14545.
25) Butanoyl-CoA <=> Crotonoyl-CoA. Butanoyl-CoA + FAD <=> FADH2 + Crotonoyl-CoA (R01175, EC 1.3.3.6, 1.3.8.7). Catalysed by acyl-CoA oxidase: MJO54_08750; acyl-CoA dehydrogenase: MJO54_01275, MJO54_03910, MJO54_04060, MJO54_04085, MJO54_04855, MJO54_05250, MJO54_06300, MJO54_14385, MJO54_16290, MJO54_16330, MJO54_23180.
26) Crotonoyl-CoA <=> (S)-3-Hydroxybutanoyl-CoA. (S)-3-Hydroxybutanoyl-CoA <=> Crotonoyl-CoA + H2O (R03026, EC 4.2.1.150, 4.2.1.17). Catalysed by enoyl-CoA hydratase: MJO54_05830, MJO54_07775, MJO54_12555, MJO54_15855; short-chain-enoyl-CoA hydratase: MJO54_03390; 3-hydroxyacyl-CoA dehydrogenase / enoyl-CoA hydratase / 3-hydroxybutyryl-CoA epimerase: MJO54_04250.
27) (S)-3-Hydroxybutanoyl-CoA <=> Acetoacetyl-CoA. (S)-3-Hydroxybutanoyl-CoA + NAD+ <=> Acetoacetyl-CoA + NADH + H+ (R01975, EC 1.1.1.35). Catalysed by 3-hydroxyacyl-CoA dehydrogenase / enoyl-CoA hydratase / 3-hydroxybutyryl-CoA epimerase: MJO54_04250.
28) Acetoacetyl-CoA <=> Acetyl-CoA. 2 Acetyl-CoA <=> CoA + Acetoacetyl-CoA (R00238, EC 2.3.1.16, 2.3.1.9). Catalysed by acetyl-CoA C-acetyltransferase: MJO54_01145, MJO54_04245, MJO54_05055, MJO54_05850, MJO54_07340, MJO54_10865, MJO54_11195, MJO54_19270, MJO54_20625, MJO54_20760, MJO54_20845; acetyl-CoA acyltransferase: MJO54_04080, MJO54_06370, MJO54_14545.

## Meromycolic acid biosynthesis, initiation and elongation FAS II (KasA and KasB) (module M00886, complete in this genome)
1) Acetyl-CoA <=> Malonyl-CoA. ATP + Acetyl-CoA + HCO3- <=> ADP + Orthophosphate + Malonyl-CoA (R00742, EC 6.4.1.2). Catalysed by acetyl-CoA carboxylase biotin carboxyl carrier protein: MJO54_16725; acetyl-CoA/propionyl-CoA/long-chain acyl-CoA carboxylase, biotin carboxylase, biotin carboxyl carrier protein: MJO54_17230; acetyl-CoA/propionyl-CoA carboxylase carboxyl transferase subunit: MJO54_09160.
2) Malonyl-CoA + Acyl-carrier protein <=> Malonyl-[acyl-carrier protein]. Malonyl-CoA + Acyl-carrier protein <=> CoA + Malonyl-[acyl-carrier protein] (R01626, EC 2.3.1.39, 2.3.1.-). Catalysed by [acyl-carrier-protein] S-malonyltransferase: MJO54_09180; fatty acid synthase, bacteria type: MJO54_07490.
3) Long-chain acyl-CoA + Malonyl-[acyl-carrier protein] => Long-chain 3-oxoacyl-[acyl-carrier protein]. Long-chain acyl-CoA + Malonyl-[acyl-carrier protein] <=> Long-chain 3-oxoacyl-[acyl-carrier protein] + CoA + CO2 (R13257, EC 2.3.1.301). Catalysed by mycobacterial beta-ketoacyl-[acyl-carrier protein] synthase III: MJO54_02050.
4) From the product of step 2: Long-chain acyl-[acyl-carrier protein] + Malonyl-[acyl-carrier protein] => Long-chain 3-oxoacyl-[acyl-carrier protein]. Long-chain acyl-[acyl-carrier protein] + Malonyl-[acyl-carrier protein] <=> Long-chain 3-oxoacyl-[acyl-carrier protein] + CO2 + Acyl-carrier protein (R13258, EC 2.3.1.293). Catalysed by meromycolic acid 3-oxoacyl-[acyl-carrier protein] synthase I: kasA (MJO54_09170), kasB (MJO54_18130).
5) Long-chain 3-oxoacyl-[acyl-carrier protein] => Long-chain (3R)-3-hydroxyacyl-[acyl-carrier protein]. Long-chain (3R)-3-hydroxyacyl-[acyl-carrier protein] + NADP+ <=> Long-chain 3-oxoacyl-[acyl-carrier protein] + NADPH + H+ (R13259, EC 1.1.1.-). Catalysed by meromycolic acid 3-oxoacyl-[acyl-carrier protein] reductase: fabG1 (MJO54_12500).
6) Long-chain (3R)-3-hydroxyacyl-[acyl-carrier protein] => Long-chain trans-2-enoyl-[acyl-carrier protein]. Long-chain (3R)-3-hydroxyacyl-[acyl-carrier protein] <=> Long-chain trans-2-enoyl-[acyl-carrier protein] + H2O (R13260, EC 4.2.1.-). Catalysed by meromycolic acid (3R)-3-hydroxyacyl-[acyl-carrier protein] dehydratase HadA: hadA (MJO54_03680); meromycolic acid (3R)-3-hydroxyacyl-[acyl-carrier protein] dehydratase HadB: hadB (MJO54_03685).
7) Long-chain trans-2-enoyl-[acyl-carrier protein] => Long-chain acyl-[acyl-carrier protein]. Long-chain acyl-[acyl-carrier protein] + NAD+ <=> Long-chain trans-2-enoyl-[acyl-carrier protein] + NADH + H+ (R13261, EC 1.3.1.118). Catalysed by meromycolic acid enoyl-[acyl-carrier protein] reductase: inhA (MJO54_12495).
8) From the product of step 2: Very-long-chain acyl-[acyl-carrier protein] + Malonyl-[acyl-carrier protein] => Very-long-chain 3-oxoacyl-[acyl-carrier protein]. Very-long-chain acyl-[acyl-carrier protein] + Malonyl-[acyl-carrier protein] <=> Very-long-chain 3-oxoacyl-[acyl-carrier protein] + CO2 + Acyl-carrier protein (R13262, EC 2.3.1.293). Catalysed by meromycolic acid 3-oxoacyl-[acyl-carrier protein] synthase I: kasA, kasB.
9) Very-long-chain 3-oxoacyl-[acyl-carrier protein] => Very-long-chain (3R)-3-hydroxyacyl-[acyl-carrier protein]. Very-long-chain (3R)-3-hydroxyacyl-[acyl-carrier protein] + NADP+ <=> Very-long-chain 3-oxoacyl-[acyl-carrier protein] + NADPH + H+ (R13263, EC 1.1.1.-). Catalysed by meromycolic acid 3-oxoacyl-[acyl-carrier protein] reductase: fabG1.
10) Very-long-chain (3R)-3-hydroxyacyl-[acyl-carrier protein] => Very-long-chain trans-2-enoyl-[acyl-carrier protein]. Very-long-chain (3R)-3-hydroxyacyl-[acyl-carrier protein] <=> Very-long-chain trans-2-enoyl-[acyl-carrier protein] + H2O (R13264, EC 4.2.1.-). Catalysed by meromycolic acid (3R)-3-hydroxyacyl-[acyl-carrier protein] dehydratase HadA: hadA; meromycolic acid (3R)-3-hydroxyacyl-[acyl-carrier protein] dehydratase HadB: hadB.
11) Very-long-chain trans-2-enoyl-[acyl-carrier protein] => Very-long-chain acyl-[acyl-carrier protein]. Very-long-chain acyl-[acyl-carrier protein] + NAD+ <=> Very-long-chain trans-2-enoyl-[acyl-carrier protein] + NADH + H+ (R13265, EC 1.3.1.118). Catalysed by meromycolic acid enoyl-[acyl-carrier protein] reductase: inhA.
12) From the product of step 2: Ultra-long-chain mono-unsaturated acyl-[acyl-carrier protein] + Malonyl-[acyl-carrier protein] <=> Ultra-long-chain mono-unsaturated 3-oxo-fatty acyl-[acyl-carrier protein]. Ultra-long-chain mono-unsaturated acyl-[acyl-carrier protein] + Malonyl-[acyl-carrier protein] <=> Ultra-long-chain mono-unsaturated 3-oxo-fatty acyl-[acyl-carrier protein] + CO2 + Acyl-carrier protein (R13266, EC 2.3.1.293). Catalysed by meromycolic acid 3-oxoacyl-[acyl-carrier protein] synthase I: kasA, kasB.
13) Ultra-long-chain mono-unsaturated 3-oxo-fatty acyl-[acyl-carrier protein] <=> Ultra-long-chain mono-unsaturated (3R)-3-hydroxyacyl-[acyl-carrier protein]. Ultra-long-chain mono-unsaturated (3R)-3-hydroxyacyl-[acyl-carrier protein] + NADP+ <=> Ultra-long-chain mono-unsaturated 3-oxo-fatty acyl-[acyl-carrier protein] + NADPH + H+ (R13267, EC 1.1.1.-). Catalysed by meromycolic acid 3-oxoacyl-[acyl-carrier protein] reductase: fabG1.
14) Ultra-long-chain mono-unsaturated (3R)-3-hydroxyacyl-[acyl-carrier protein] <=> Ultra-long-chain mono-unsaturated trans-2-enoyl-[acyl-carrier protein]. Ultra-long-chain mono-unsaturated (3R)-3-hydroxyacyl-[acyl-carrier protein] <=> Ultra-long-chain mono-unsaturated trans-2-enoyl-[acyl-carrier protein] + H2O (R13268, EC 4.2.1.-). Catalysed by meromycolic acid (3R)-3-hydroxyacyl-[acyl-carrier protein] dehydratase HadA: hadA; meromycolic acid (3R)-3-hydroxyacyl-[acyl-carrier protein] dehydratase HadB: hadB.
15) Ultra-long-chain mono-unsaturated trans-2-enoyl-[acyl-carrier protein] <=> Ultra-long-chain mono-unsaturated acyl-[acyl-carrier protein]. Ultra-long-chain mono-unsaturated acyl-[acyl-carrier protein] + NAD+ <=> Ultra-long-chain mono-unsaturated trans-2-enoyl-[acyl-carrier protein] + NADH + H+ (R13269, EC 1.3.1.118). Catalysed by meromycolic acid enoyl-[acyl-carrier protein] reductase: inhA.
16) From the product of step 2: Ultra-long-chain di-unsaturated acyl-[acyl-carrier protein] + Malonyl-[acyl-carrier protein] <=> Ultra-long-chain di-unsaturated 3-oxo-fatty acyl-[acyl-carrier protein]. Ultra-long-chain di-unsaturated acyl-[acyl-carrier protein] + Malonyl-[acyl-carrier protein] <=> Ultra-long-chain di-unsaturated 3-oxo-fatty acyl-[acyl-carrier protein] + CO2 + Acyl-carrier protein (R13270, EC 2.3.1.294). Catalysed by meromycolic acid 3-oxoacyl-[acyl-carrier protein] synthase II: kasB, kasB (MJO54_09165).
17) Ultra-long-chain di-unsaturated 3-oxo-fatty acyl-[acyl-carrier protein] <=> Ultra-long-chain di-unsaturated (3R)-3-hydroxyacyl-[acyl-carrier protein]. Ultra-long-chain di-unsaturated (3R)-3-hydroxyacyl-[acyl-carrier protein] + NADP+ <=> Ultra-long-chain di-unsaturated 3-oxo-fatty acyl-[acyl-carrier protein] + NADPH + H+ (R13271, EC 1.1.1.-). Catalysed by meromycolic acid 3-oxoacyl-[acyl-carrier protein] reductase: fabG1.
18) Ultra-long-chain di-unsaturated (3R)-3-hydroxyacyl-[acyl-carrier protein] <=> Ultra-long-chain di-unsaturated trans-2-enoyl-[acyl-carrier protein]. Ultra-long-chain di-unsaturated (3R)-3-hydroxyacyl-[acyl-carrier protein] <=> Ultra-long-chain di-unsaturated trans-2-enoyl-[acyl-carrier protein] + H2O (R13272, EC 4.2.1.-). Catalysed by meromycolic acid (3R)-3-hydroxyacyl-[acyl-carrier protein] dehydratase HadB: hadB; meromycolic acid (3R)-3-hydroxyacyl-[acyl-carrier protein] dehydratase HadC: hadC (MJO54_03690); meromycolic acid (3R)-3-hydroxyacyl-[acyl-carrier protein] dehydratase HadD: MJO54_02890.
19) Ultra-long-chain di-unsaturated trans-2-enoyl-[acyl-carrier protein] <=> Ultra-long-chain di-unsaturated acyl-[acyl-carrier protein]. Ultra-long-chain di-unsaturated acyl-[acyl-carrier protein] + NAD+ <=> Ultra-long-chain di-unsaturated trans-2-enoyl-[acyl-carrier protein] + NADH + H+ (R13273, EC 1.3.1.118). Catalysed by meromycolic acid enoyl-[acyl-carrier protein] reductase: inhA.

## Citrate cycle (TCA cycle, Krebs cycle) (module M00009, complete in this genome)
1) Acetyl-CoA + Oxaloacetate <=> Citrate. Citrate + CoA <=> Acetyl-CoA + H2O + Oxaloacetate (R00351, EC 2.3.3.1). Catalysed by citrate synthase: MJO54_04400, MJO54_04415, MJO54_06295.
2) Citrate <=> Isocitrate. Citrate <=> cis-Aconitate + H2O (R01325, EC 4.2.1.3). Catalysed by aconitate hydratase: MJO54_11725, acnA (MJO54_12535). Then: Isocitrate <=> cis-Aconitate + H2O (R01900, EC 4.2.1.3). Catalysed by aconitate hydratase: MJO54_11725, acnA. Alternatively: Citrate <=> Isocitrate (R01324, EC 4.2.1.3). Catalysed by aconitate hydratase: MJO54_11725, acnA.
3) Isocitrate <=> 2-Oxoglutarate. Isocitrate + NADP+ <=> Oxalosuccinate + NADPH + H+ (R01899, EC 1.1.1.42). Catalysed by isocitrate dehydrogenase: MJO54_18080. Then: Oxalosuccinate <=> 2-Oxoglutarate + CO2 (R00268, EC 1.1.1.42). Catalysed by isocitrate dehydrogenase: MJO54_18080. Alternatively: Isocitrate + NADP+ <=> 2-Oxoglutarate + CO2 + NADPH + H+ (R00267, EC 1.1.1.42). Catalysed by isocitrate dehydrogenase: MJO54_18080.
4) 2-Oxoglutarate + Enzyme N6-(lipoyl)lysine => [Dihydrolipoyllysine-residue succinyltransferase] S-succinyldihydrolipoyllysine. 2-Oxoglutarate + Thiamin diphosphate <=> 3-Carboxy-1-hydroxypropyl-ThPP + CO2 (R00621, EC 1.2.4.2). Catalysed by multifunctional 2-oxoglutarate metabolism enzyme: MJO54_06875. Then: 3-Carboxy-1-hydroxypropyl-ThPP + Enzyme N6-(lipoyl)lysine <=> [Dihydrolipoyllysine-residue succinyltransferase] S-succinyldihydrolipoyllysine + Thiamin diphosphate (R03316, EC 1.2.4.2). Catalysed by multifunctional 2-oxoglutarate metabolism enzyme: MJO54_06875. Alternatively: 2-Oxoglutarate + Enzyme N6-(lipoyl)lysine <=> [Dihydrolipoyllysine-residue succinyltransferase] S-succinyldihydrolipoyllysine + CO2 (R01700, EC 1.2.4.2). Catalysed by multifunctional 2-oxoglutarate metabolism enzyme: MJO54_06875.
5) [Dihydrolipoyllysine-residue succinyltransferase] S-succinyldihydrolipoyllysine => Succinyl-CoA + Enzyme N6-(dihydrolipoyl)lysine. Succinyl-CoA + Enzyme N6-(dihydrolipoyl)lysine <=> CoA + [Dihydrolipoyllysine-residue succinyltransferase] S-succinyldihydrolipoyllysine (R02570, EC 2.3.1.61). Catalysed by multifunctional 2-oxoglutarate metabolism enzyme: MJO54_06875.
6) Enzyme N6-(dihydrolipoyl)lysine <=> Enzyme N6-(lipoyl)lysine. Enzyme N6-(dihydrolipoyl)lysine + NAD+ <=> Enzyme N6-(lipoyl)lysine + NADH + H+ (R07618, EC 1.8.1.4). Catalysed by dihydrolipoyl dehydrogenase: lpdA (MJO54_02630).
* Alternative to steps 4-5: 2-Oxoglutarate <=> Succinyl-CoA. 2 Reduced ferredoxin + Succinyl-CoA + CO2 + 2 H+ <=> 2 Oxidized ferredoxin + 2-Oxoglutarate + CoA (R01197, EC 1.2.7.11, 1.2.7.3). Catalysed by 2-oxoglutarate/2-oxoacid ferredoxin oxidoreductase subunit alpha: MJO54_07990; 2-oxoglutarate/2-oxoacid ferredoxin oxidoreductase subunit beta: MJO54_07995.
7) Succinyl-CoA <=> Succinate. ATP + Succinate + CoA <=> ADP + Orthophosphate + Succinyl-CoA (R00405, EC 6.2.1.5). Catalysed by succinyl-CoA synthetase alpha subunit: sucD (MJO54_05050); succinyl-CoA synthetase beta subunit: sucC (MJO54_05045).
8) Succinate <=> Fumarate. Quinone + Succinate <=> Hydroquinone + Fumarate (R02164, EC 1.3.5.1). Catalysed by succinate dehydrogenase flavoprotein subunit: MJO54_01185, sdhA (MJO54_17805); succinate dehydrogenase iron-sulfur subunit: MJO54_01180, MJO54_17810; succinate dehydrogenase cytochrome b subunit: sdhC (MJO54_17795); succinate dehydrogenase membrane anchor subunit: MJO54_17800.
9) Fumarate <=> (S)-Malate. (S)-Malate <=> Fumarate + H2O (R01082, EC 4.2.1.2). Catalysed by fumarate hydratase, class II: MJO54_06010.
10) (S)-Malate <=> Oxaloacetate. (S)-Malate + NAD+ <=> Oxaloacetate + NADH + H+ (R00342, EC 1.1.1.37). Catalysed by malate dehydrogenase: MJO54_06850. Alternatively: (S)-Malate + Quinone <=> Oxaloacetate + Hydroquinone (R00361, EC 1.1.5.4). Catalysed by malate dehydrogenase (quinone): mqo (MJO54_14695).

## De novo purine biosynthesis, PRPP + glutamine => IMP (module M00048, complete in this genome)
1) 5-Phospho-alpha-D-ribose 1-diphosphate + L-Glutamine <=> 5-Phosphoribosylamine. 5-Phosphoribosylamine + Diphosphate + L-Glutamate <=> L-Glutamine + 5-Phospho-alpha-D-ribose 1-diphosphate + H2O (R01072, EC 2.4.2.14). Catalysed by amidophosphoribosyltransferase: purF (MJO54_20055).
2) 5-Phosphoribosylamine <=> 5'-Phosphoribosylglycinamide. ATP + 5-Phosphoribosylamine + Glycine <=> ADP + Orthophosphate + 5'-Phosphoribosylglycinamide (R04144, EC 6.3.4.13). Catalysed by phosphoribosylamine---glycine ligase: purD (MJO54_20200).
